L-lysine biosynthesis VI in Coprococcus comes ATCC 27758
Subsystem of Generated by homology with MetaCyc database (JunGeng/Microbiota-D3), a genome-scale metabolic model of Coprococcus comes ATCC 27758. It holds 6 reactions and 6 genes.

1. 4-hydroxy-tetrahydrodipicolinate synthase (DIHYDRODIPICSYN-RXN), EC 4.3.3.7
   L-aspartate 4-semialdehyde + pyruvate → (2S,4S)-4-hydroxy-2,3,4,5-tetrahydrodipicolinate + H+ + H2O  (system)
   Genes: dapA
   Evidence: PMID 20503968
   KEGG R10147, R02292

2. diaminopimelate epimerase (DIAMINOPIMEPIM-RXN), EC 5.1.1.7
   L,L-diaminopimelate ⇌ meso-diaminopimelate  (system)
   Genes: dapF
   Rhea 15396; KEGG R02735

3. diaminopimelate decarboxylase (DIAMINOPIMDECARB-RXN), EC 4.1.1.20
   meso-diaminopimelate + H+ → CO2 + L-lysine  (system)
   Genes: NQ556_RS06890
   Rhea 15102; KEGG R00451

4. aspartate kinase;aspartokinase (ASPARTATEKIN-RXN), EC 2.7.2.4
   ATP + L-aspartate → ADP + L-aspartyl-4-phosphate  (system)
   Genes: NQ556_RS11160
   Rhea 23779; KEGG R00480

5. aspartate semialdehyde dehydrogenase;aspartate-beta-semialdehyde dehydrogenase;aspartate-semialdehyde dehydrogenase (ASPARTATE-SEMIALDEHYDE-DEHYDROGENASE-RXN), EC 1.2.1.11
   L-aspartate 4-semialdehyde + NADP+ + phosphate ⇌ L-aspartyl-4-phosphate + NADPH + H+  (system)
   Genes: asd
   Rhea 24287; KEGG R02291

6. L,L-diaminopimelate aminotransferase (RXN-7737), EC 2.6.1.83
   2-oxoglutarate + L,L-diaminopimelate ⇌ (S)-2,3,4,5-tetrahydrodipicolinate + L-glutamate + H+ + H2O  (system)
   Genes: NQ556_RS11950
   Rhea 23991; KEGG R07613

Genes: dapA, dapF, NQ556_RS06890, NQ556_RS11160, asd, NQ556_RS11950